One subsystem of Lactobacillus fermentum strain 311 (Tjmoutinho/Lactobacillus), a genome-scale metabolic model of Limosilactobacillus fermentum: 48 reactions and 44 genes.
The model file names no subsystems; reactions are grouped by the subsystem or pathway that their identifiers have in BiGG, VMH, KEGG or MetaCyc, so a group may be only a fragment of its pathway.

1. ATP phosphohydrolase (protein-secreting), EC 3.6.1.15, 3.6.1.3, 3.6.1.5
   H2O + ATP -> ADP + Phosphate + H+  (cytosol)
   Genes: 1613_._166_._peg_._448 or 1613_._166_._peg_._944

2. guanosine-3',5'-bis(diphosphate) 3'-diphosphohydrolase, EC 3.1.7.2
   H2O + Guanosine 3',5'-bis(diphosphate) -> PPi + GDP  (cytosol)
   Genes: 1613_._166_._peg_._1925

3. ATP:AMP phosphotransferase, EC 2.7.4.3
   ATP + AMP + H+ <-> 2 ADP  (cytosol)
   Genes: 1613_._166_._peg_._1367

4. 2'-Deoxyguanosine 5'-triphosphate:oxydized-thioredoxin 2'-oxidoreductase, EC 1.17.4.2
   GTP + trdrd -> H2O + dGTP + trdox  (cytosol)
   Genes: 1613_._166_._peg_._462

5. ATP:dGDP phosphotransferase, EC 2.7.4.6
   ATP + dGDP <-> ADP + dGTP  (cytosol)
   Genes: 1613_._166_._peg_._253

6. ATP:deoxyguanosine 5'-phosphotransferase, EC 2.7.1.113
   ATP + Deoxyguanosine <-> ADP + H+ + dGMP  (cytosol)
   Genes: ((1613_._166_._peg_._494 or 1613_._166_._peg_._726) and (1613_._166_._peg_._494 or 1613_._166_._peg_._726)) or (1613_._166_._peg_._494 or 1613_._166_._peg_._726)

7. ATP:(d)GMP phosphotransferase, EC 2.7.4.12, 2.7.4.8
   ATP + H+ + dGMP <-> ADP + dGDP  (cytosol)
   Genes: 1613_._166_._peg_._586 or 1613_._166_._peg_._586

8. Adenosine ribohydrolase, EC 3.2.2.1, 3.2.2.7, 3.2.2.8
   H2O + Adenosine <-> D-Ribose + Adenine  (cytosol)
   Genes: 1613_._166_._peg_._1109

9. Xanthosine ribohydrolase, EC 3.2.2.1, 3.2.2.8
   H2O + Xanthosine <-> D-Ribose + XAN  (cytosol)
   Genes: 1613_._166_._peg_._1109

10. Inosine ribohydrolase, EC 3.2.2.1, 3.2.2.2, 3.2.2.8
   H2O + Inosine <-> D-Ribose + HYXN  (cytosol)
   Genes: 1613_._166_._peg_._1109

11. Guanosine ribohydrolase, EC 3.2.2.1, 3.2.2.8
   H2O + Guanosine <-> D-Ribose + Guanine  (cytosol)
   Genes: 1613_._166_._peg_._1109

12. GMP:diphosphate 5-phospho-alpha-D-ribosyltransferase, EC 2.4.2.22, 2.4.2.7, 2.4.2.8
   PRPP + Guanine -> PPi + H+ + GMP  (cytosol)
   Genes: 1613_._166_._peg_._1149

13. inosine-5'-phosphate:NADP+ oxidoreductase (aminating), EC 1.6.6.8, 1.7.1.7
   NADPH + 2 H+ + GMP -> NADP + NH3 + IMP  (cytosol)
   Genes: 1613_._166_._peg_._38

14. IMP:L-aspartate ligase (GDP-forming), EC 6.3.4.4
   GTP + L-Aspartate + IMP -> Phosphate + GDP + 2 H+ + Adenylosuccinate  (cytosol)
   Genes: 1613_._166_._peg_._37

15. N6-(1,2-dicarboxyethyl)AMP AMP-lyase (fumarate-forming), EC 4.3.2.2
   Adenylosuccinate <-> AMP + Fumarate  (cytosol)
   Genes: 1613_._166_._peg_._914 or 1613_._166_._peg_._914

16. 1-(5'-Phosphoribosyl)-5-amino-4-(N-succinocarboxamide)-imidazole AMP-lyase, EC 4.3.2.2
   SAICAR <-> H+ + Fumarate + AICAR  (cytosol)
   Genes: 1613_._166_._peg_._914 or 1613_._166_._peg_._914

17. 10-Formyltetrahydrofolate:5'-phosphoribosyl-5-amino-4-imidazolecarboxamide formyltransferase, EC 2.1.2.3
   10-Formyltetrahydrofolate + AICAR <-> Tetrahydrofolate + FAICAR  (cytosol)
   Genes: 1613_._166_._peg_._903 and 1613_._166_._peg_._903

18. 10-Formyltetrahydrofolate:5'-phosphoribosylglycinamide formyltransferase, EC 2.1.2.2
   10-Formyltetrahydrofolate + GAR <-> H+ + Tetrahydrofolate + N-Formyl-GAR  (cytosol)
   Genes: 1613_._166_._peg_._904 or 1613_._166_._peg_._904

19. 5'-Phosphoribosylformylglycinamide:L-glutamine amido-ligase (ADP-forming), EC 6.3.5.3
   H2O + ATP + L-Glutamine + N-Formyl-GAR -> ADP + Phosphate + L-Glutamate + H+ + 5'-Phosphoribosylformylglycinamidine  (cytosol)
   Genes: 1613_._166_._peg_._907 and 1613_._166_._peg_._908 and 1613_._166_._peg_._909

20. 2-(Formamido)-N1-(5-phosphoribosyl)acetamidine cyclo-ligase (ADP-forming), EC 6.3.3.1
   ATP + 5'-Phosphoribosylformylglycinamidine <-> ADP + Phosphate + H+ + AIR  (cytosol)
   Genes: 1613_._166_._peg_._905 or 1613_._166_._peg_._905

21. IMP 1,2-hydrolase (decyclizing), EC 2.1.2.3, 3.5.4.10
   H2O + IMP <-> FAICAR  (cytosol)
   Genes: 1613_._166_._peg_._903 and 1613_._166_._peg_._903

22. IMP:NAD+ oxidoreductase, EC 1.1.1.205
   H2O + NAD + IMP <-> NADH + H+ + XMP  (cytosol)
   Genes: 1613_._166_._peg_._630

23. ATP:GMP phosphotransferase, EC 2.7.4.8
   ATP + H+ + GMP <-> ADP + GDP  (cytosol)
   Genes: 1613_._166_._peg_._586 or 1613_._166_._peg_._586

24. Guanine aminohydrolase, EC 3.5.4.3
   H2O + H+ + Guanine -> NH3 + XAN  (cytosol)
   Genes: 1613_._166_._peg_._1690

25. XMP:pyrophosphate phosphoribosyltransferase, EC 2.4.2.22, 2.4.2.8
   PRPP + XAN -> PPi + H+ + XMP  (cytosol)
   Genes: 1613_._166_._peg_._1149 or 1613_._166_._peg_._1351

26. IMP:diphosphate phospho-D-ribosyltransferase, EC 2.4.2.8
   PRPP + HYXN -> PPi + H+ + IMP  (cytosol)
   Genes: 1613_._166_._peg_._1149

27. AMP:diphosphate phospho-D-ribosyltransferase, EC 2.4.2.7, 2.4.2.8
   PRPP + Adenine -> PPi + AMP + H+  (cytosol)
   Genes: 1613_._166_._peg_._1822 or 1613_._166_._peg_._2122

28. 5-phosphoribosylamine:diphosphate phospho-alpha-D-ribosyltransferase (glutamate-amidating), EC 2.4.2.14
   H2O + L-Glutamine + PRPP -> PPi + L-Glutamate + H+ + 5-Phosphoribosylamine  (cytosol)
   Genes: 1613_._166_._peg_._906

29. 5-Phospho-D-ribosylamine:glycine ligase (ADP-forming), EC 6.3.4.13
   ATP + Glycine + 5-Phosphoribosylamine -> ADP + Phosphate + H+ + GAR  (cytosol)
   Genes: 1613_._166_._peg_._902

30. ATP:GDP phosphotransferase, EC 2.7.4.6
   ATP + GDP <-> ADP + GTP  (cytosol)
   Genes: 1613_._166_._peg_._253

31. 1-(5-Phosphoribosyl)-5-amino-4-carboxyimidazole:L-aspartate ligase (ADP-forming), EC 6.3.2.6
   ATP + L-Aspartate + 5'-Phosphoribosyl-4-carboxy-5-aminoimidazole -> ADP + Phosphate + H+ + SAICAR  (cytosol)
   Genes: 1613_._166_._peg_._910 or 1613_._166_._peg_._905

32. ATP:IDP phosphotransferase, EC 2.7.4.6
   ATP + IDP <-> ADP + ITP  (cytosol)
   Genes: 1613_._166_._peg_._253

33. ADPribose ribophosphohydrolase, EC 3.6.1.-, 3.6.1.13, 3.6.1.21
   H2O + ADPribose -> AMP + 2 H+ + ribose-5-phosphate  (cytosol)
   Genes: 1613_._166_._peg_._1776 or 1613_._166_._peg_._2168

34. ATP:deoxyadenosine 5'-phosphotransferase, EC 2.7.1.76
   ATP + Deoxyadenosine <-> ADP + H+ + dAMP  (cytosol)
   Genes: (1613_._166_._peg_._494 or 1613_._166_._peg_._726) and (1613_._166_._peg_._494 or 1613_._166_._peg_._726)

35. ATP:dAMP phosphotransferase, EC 2.7.4.11, 2.7.4.3
   ATP + H+ + dAMP <-> ADP + dADP  (cytosol)
   Genes: 1613_._166_._peg_._1367

36. ATP:dADP phosphotransferase, EC 2.7.4.6
   ATP + dADP <-> ADP + dATP  (cytosol)
   Genes: 1613_._166_._peg_._253

37. 2'-Deoxyadenosine 5'-diphosphate:oxidized-thioredoxin 2'-oxidoreductase, EC 1.17.4.1
   ADP + trdrd -> H2O + dADP + trdox  (cytosol)
   Genes: (1613_._166_._peg_._1187 or 1613_._166_._peg_._275) and (1613_._166_._peg_._1188 or 1613_._166_._peg_._1639) and (1613_._166_._peg_._1189 or 1613_._166_._peg_._1190 or 1613_._166_._peg_._1640)

38. ATP:GTP 3'-diphosphotransferase, EC 2.7.6.5
   ATP + GTP <-> AMP + 2 H+ + Guanosine 5'-triphosphate,3'-diphosphate  (cytosol)
   Genes: 1613_._166_._peg_._1925 or (1613_._166_._peg_._1203 or 1613_._166_._peg_._1751)

39. ATP:adenosine 5'-phosphotransferase, EC 2.7.1.20, 2.7.1.74
   ATP + Adenosine <-> ADP + AMP + H+  (cytosol)
   Genes: 1613_._166_._peg_._524

40. 2'-Deoxyguanosine 5'-diphosphate:oxidized-thioredoxin 2'-oxidoreductase, EC 1.17.4.1
   GDP + trdrd -> H2O + dGDP + trdox  (cytosol)
   Genes: (1613_._166_._peg_._1187 or 1613_._166_._peg_._275) and (1613_._166_._peg_._1188 or 1613_._166_._peg_._1639) and (1613_._166_._peg_._1189 or 1613_._166_._peg_._1190 or 1613_._166_._peg_._1640)

41. ATP:carbamate phosphotransferase, EC 2.7.2.2
   ATP + CO2 + NH3 <-> ADP + 2 H+ + Carbamoylphosphate  (cytosol)
   Genes: 1613_._166_._peg_._1618

42. 5-Hydroxyisourate amidohydrolase, EC 3.5.2.17
   H2O + 5-Hydroxyisourate -> H+ + 5-Hydroxy-2-oxo-4-ureido-2,5-dihydro-1H-imidazole-5-carboxylate  (cytosol)
   Genes: 1613_._166_._peg_._2196

43. rxn04457
   5-Hydroxy-2-oxo-4-ureido-2,5-dihydro-1H-imidazole-5-carboxylate -> CO2 + (R)-Allantoin  (cytosol)

44. allantoate amidinohydrolase (decarboxylating), EC 3.5.3.9
   H2O + 2 H+ + Allantoate -> CO2 + NH3 + Ureidoglycine  (cytosol)
   Genes: 1613_._166_._peg_._1442

45. Ureidoglycine aminohydrolase, EC 3.5.3.-, 3.5.3.26
   H2O + Ureidoglycine <-> NH3 + Ureidoglycolate  (cytosol)
   Genes: 1613_._166_._peg_._1442

46. (S)-Ureidoglycolate:NADP+ oxidoreductase, EC 1.1.1.154
   NADP + Ureidoglycolate <-> NADPH + H+ + Oxalurate  (cytosol)
   Genes: 1613_._166_._peg_._1443 or 1613_._166_._peg_._1443

47. (S)-Ureidoglycolate:NAD+ oxidoreductase, EC 1.1.1.154, 1.1.1.350
   NAD + Ureidoglycolate <-> NADH + H+ + Oxalurate  (cytosol)
   Genes: 1613_._166_._peg_._1443 or 1613_._166_._peg_._1443

48. 2'-Deoxyadenosine 5'-triphosphate:oxydized-thioredoxin 2'-oxidoreductase, EC 1.17.4.2
   ATP + trdrd -> H2O + dATP + trdox  (cytosol)
   Genes: 1613_._166_._peg_._462

Subsystem: Purine metabolism